Pentose phosphate pathway in Symbiobacterium thermophilum IAM 14863
Subsystem of Symbiobacterium_thermophilum_IAM_14863_SEED_model (yw595/SEED), a genome-scale metabolic model of Symbiobacterium thermophilum IAM 14863. It holds 4 reactions and 5 genes.

1. Sedoheptulose-7-phosphate:D-glyceraldehyde-3-phosphate, EC 2.2.1.2
   Glyceraldehyde3-phosphate + Sedoheptulose7-phosphate <-> D-fructose-6-phosphate + D-Erythrose4-phosphate  (cytosol)
   Genes: peg.63

2. D-Fructose 6-phosphate:D-glyceraldehyde-3-phosphate glycolaldehyde, EC 2.2.1.1
   D-fructose-6-phosphate + Glyceraldehyde3-phosphate <-> D-Xylulose5-phosphate + D-Erythrose4-phosphate  (cytosol)
   Genes: (peg.2048) or (peg.2218 and peg.2219)

3. D-Ribulose-5-phosphate 3-epimerase, EC 5.1.3.1
   D-Ribulose5-phosphate <-> D-Xylulose5-phosphate  (cytosol)
   Genes: peg.1300

4. Sedoheptulose-7-phosphate:D-glyceraldehyde-3-phosphate, EC 2.2.1.1
   Glyceraldehyde3-phosphate + Sedoheptulose7-phosphate <-> ribose-5-phosphate + D-Xylulose5-phosphate  (cytosol)
   Genes: (peg.2048) or (peg.2218 and peg.2219)